Generic genome-scale metabolic model of Homo sapiens (QuantitativeBiology/ai-hackathon-humangem): Omega-3 fatty acid metabolism
Organism: Homo sapiens
74 reactions and 52 genes.

- H+ + linolenoyl-CoA + NADPH + O2 → (6Z,9Z,12Z,15Z)-octadecatetraenoyl-CoA + 2 H2O + NADP+ in the cytosol. fatty acid desaturase (linolenoyl-CoA) (EC 1.14.19.-), encoded by FADS2 or FADS1 or FADS3.
- (6Z,9Z,12Z,15Z)-octadecatetraenoyl-CoA + H+ + malonyl-CoA → 3-keto-eicosa-8,11,14,17-all-cis-tetraenoyl-CoA + CO2 + CoA in the cytosol. very-long-chain 3-oxoacyl-CoA synthase ((6Z,9Z,12Z,15Z)-octadecatetraenoyl-CoA) (EC 2.3.1.199), encoded by ELOVL5 or ELOVL1 or ELOVL4 or ELOVL3 or ELOVL7 or ELOVL6 or ELOVL2. PMID 10970790, 10970790.
- 3-keto-eicosa-8,11,14,17-all-cis-tetraenoyl-CoA + H+ + NADPH → 3(S)-hydroxy-all-cis-8,11,14,17-eicosatetraenoyl-CoA + NADP+ in the cytosol. hydroxysteroid 17-beta dehydrogenase (EC 1.1.1.330), encoded by HSD17B12. PMID 10970790, 10970790.
- 3(S)-hydroxy-all-cis-8,11,14,17-eicosatetraenoyl-CoA → eicosa-(2E,8Z,11Z,14Z,17Z)-pentaenoyl-CoA + H2O in the cytosol. very-long-chain (3R)-3-hydroxyacyl-CoA dehydratase (EC 4.2.1.134), encoded by HACD3 or HIGD2A or HACD1 or HACD4 or HACD2. PMID 10970790, 10970790.
- eicosa-(2E,8Z,11Z,14Z,17Z)-pentaenoyl-CoA + H+ + NADPH → (8Z,11Z,14Z,17Z)-eicosatetraenoyl-CoA + NADP+ in the cytosol. very-long-chain enoyl-CoA reductase (eicosa-(2E,8Z,11Z,14Z,17Z)-pentaenoyl-CoA) (EC 1.3.1.93), encoded by TECR or TECRL. PMID 10970790, 10970790.
- (8Z,11Z,14Z,17Z)-eicosatetraenoyl-CoA + H+ + NADPH + O2 → (5Z,8Z,11Z,14Z,17Z)-eicosapentaenoyl-CoA + 2 H2O + NADP+ in the cytosol. fatty acid desaturase ((8Z,11Z,14Z,17Z)-eicosatetraenoyl-CoA) (EC 1.14.19.-), encoded by FADS2 or FADS1 or FADS3.
- (5Z,8Z,11Z,14Z,17Z)-eicosapentaenoyl-CoA + H+ + malonyl-CoA → 3-oxo-docosa-7,10,13,16,19-all-cis-pentaenoyl-CoA + CO2 + CoA in the cytosol. ELOVL fatty acid elongase (EC 2.3.1.199), encoded by ELOVL5 or ELOVL1 or ELOVL4 or ELOVL3 or ELOVL7 or ELOVL6 or ELOVL2. PMID 10970790, 10970790.
- 3-oxo-docosa-7,10,13,16,19-all-cis-pentaenoyl-CoA + H+ + NADPH → 3(S)-hydroxy-docosa-7,10,13,16,19-all-cis-pentaenoyl-CoA + NADP+ in the cytosol. hydroxysteroid 17-beta dehydrogenase (EC 1.1.1.330), encoded by HSD17B12. PMID 10970790, 10970790.
- 3(S)-hydroxy-docosa-7,10,13,16,19-all-cis-pentaenoyl-CoA → 2-trans-7,10,13,16,19-all-cis-docosahexaenoyl-CoA + H2O in the cytosol. very-long-chain (3R)-3-hydroxyacyl-CoA dehydratase (EC 4.2.1.134), encoded by HACD3 or HIGD2A or HACD1 or HACD4 or HACD2. PMID 10970790, 10970790.
- 2-trans-7,10,13,16,19-all-cis-docosahexaenoyl-CoA + H+ + NADPH → (7Z,10Z,13Z,16Z,19Z)-docosapentaenoyl-CoA + NADP+ in the cytosol. very-long-chain enoyl-CoA reductase (EC 1.3.1.93), encoded by TECR or TECRL. PMID 10970790, 10970790.
- (7Z,10Z,13Z,16Z,19Z)-docosapentaenoyl-CoA + H+ + NADPH + O2 → (4Z,7Z,10Z,13Z,16Z,19Z)-docosahexaenoyl-CoA + 2 H2O + NADP+ in the cytosol. (7Z,10Z,13Z,16Z,19Z)-docosapentaenoyl-CoA hydroxylation, no gene assigned.
- (7Z,10Z,13Z,16Z,19Z)-docosapentaenoyl-CoA + H+ + malonyl-CoA → 3-oxo-all-cis-6,9,12,15,18-tetracosapentaenoyl-CoA + CO2 + CoA in the cytosol. ELOVL fatty acid elongase (EC 2.3.1.199), encoded by ELOVL5 or ELOVL1 or ELOVL4 or ELOVL3 or ELOVL7 or ELOVL6 or ELOVL2. PMID 10970790, 10970790.
- 3-oxo-all-cis-6,9,12,15,18-tetracosapentaenoyl-CoA + H+ + NADPH → 3(S)-hydroxy-tetracosa-9,12,15,18,21-all-cis-pentaenoyl-CoA + NADP+ in the cytosol. hydroxysteroid 17-beta dehydrogenase (EC 1.1.1.330), encoded by HSD17B12. PMID 10970790, 10970790.
- 3(S)-hydroxy-tetracosa-9,12,15,18,21-all-cis-pentaenoyl-CoA → 2-trans-9,12,15,18,21-all-cis-tetracosahexaenoyl-CoA + H2O in the cytosol. very-long-chain (3R)-3-hydroxyacyl-CoA dehydratase (EC 4.2.1.134), encoded by HACD3 or HIGD2A or HACD1 or HACD4 or HACD2. PMID 10970790, 10970790.
- 2-trans-9,12,15,18,21-all-cis-tetracosahexaenoyl-CoA + H+ + NADPH → (9Z,12Z,15Z,18Z,21Z)-tetracosapentaenoyl-CoA + NADP+ in the cytosol. very-long-chain enoyl-CoA reductase (EC 1.3.1.93), encoded by TECR or TECRL. PMID 10970790, 10970790.
- (9Z,12Z,15Z,18Z,21Z)-tetracosapentaenoyl-CoA + H+ + NADH + O2 → (6Z,9Z,12Z,15Z,18Z,21Z)-tetracosahexaenoyl-CoA + 2 H2O + NAD+ in the cytosol. acyl-CoA 6-desaturase ((9Z,12Z,15Z,18Z,21Z)-tetracosapentaenoyl-CoA) (EC 1.14.19.3), encoded by FADS2 or FADS1 or FADS3.
- (8Z,11Z,14Z,17Z)-eicosatetraenoyl-CoA + H+ + malonyl-CoA → 3-oxo-docosa-10,13,16,19-all-cis-tetraenoyl-CoA + CO2 + CoA in the cytosol. very-long-chain 3-oxoacyl-CoA synthase ((8Z,11Z,14Z,17Z)-eicosatetraenoyl-CoA) (EC 2.3.1.199), encoded by ELOVL5 or ELOVL1 or ELOVL4 or ELOVL3 or ELOVL7 or ELOVL6 or ELOVL2. PMID 10970790, 10970790.
- 3-oxo-docosa-10,13,16,19-all-cis-tetraenoyl-CoA + H+ + NADPH → 3(S)-hydroxy-docosa-10,13,16,19-all-cis-tetraenoyl-CoA + NADP+ in the cytosol. hydroxysteroid 17-beta dehydrogenase (EC 1.1.1.330), encoded by HSD17B12. PMID 10970790, 10970790.
- 3(S)-hydroxy-docosa-10,13,16,19-all-cis-tetraenoyl-CoA → H2O + trans,cis,cis,cis,cis-2,10,13,16,19-docosapentaenoyl-CoA in the cytosol. very-long-chain (3R)-3-hydroxyacyl-CoA dehydratase (EC 4.2.1.134), encoded by HACD3 or HIGD2A or HACD1 or HACD4 or HACD2. PMID 10970790, 10970790.
- H+ + NADPH + trans,cis,cis,cis,cis-2,10,13,16,19-docosapentaenoyl-CoA → 10,13,16,19-docosatetraenoyl-CoA + NADP+ in the cytosol. very-long-chain enoyl-CoA reductase (trans,cis,cis,cis,cis...) (EC 1.3.1.93), encoded by TECR or TECRL. PMID 10970790, 10970790.
- 10,13,16,19-docosatetraenoyl-CoA + H+ + malonyl-CoA → 3-oxo-tetracosa-12,15,18,21-all-cis-tetraenoyl-CoA + CO2 + CoA in the cytosol. very-long-chain 3-oxoacyl-CoA synthase (10,13,16,19-docosatetraenoyl-CoA) (EC 2.3.1.199), encoded by ELOVL5 or ELOVL1 or ELOVL4 or ELOVL3 or ELOVL7 or ELOVL6 or ELOVL2. PMID 10970790, 10970790.
- 3-oxo-tetracosa-12,15,18,21-all-cis-tetraenoyl-CoA + H+ + NADPH → 3(S)-hydroxy-tetracosa-12,15,18,21-all-cis-tetraenoyl-CoA + NADP+ in the cytosol. hydroxysteroid 17-beta dehydrogenase (EC 1.1.1.330), encoded by HSD17B12. PMID 10970790, 10970790.
- 3(S)-hydroxy-tetracosa-12,15,18,21-all-cis-tetraenoyl-CoA → H2O + trans,cis,cis,cis,cis-2,12,15,18,21-tetracosapentaenoyl-CoA in the cytosol. very-long-chain (3R)-3-hydroxyacyl-CoA dehydratase (EC 4.2.1.134), encoded by HACD3 or HIGD2A or HACD1 or HACD4 or HACD2. PMID 10970790, 10970790.
- H+ + NADPH + trans,cis,cis,cis,cis-2,12,15,18,21-tetracosapentaenoyl-CoA → 12,15,18,21-tetracosatetraenoyl-CoA + NADP+ in the cytosol. very-long-chain enoyl-CoA reductase (trans,cis,cis,cis,cis...) (EC 1.3.1.93), encoded by TECR or TECRL. PMID 10970790, 10970790.
- (6Z,9Z,12Z,15Z,18Z,21Z)-tetracosahexaenoyl-CoA + FAD → delta2-THA-CoA + FADH2 in the peroxisome. acyl-CoA oxidase ((6Z,9Z,12Z,15Z,18Z,21Z)-tetracosahexaenoyl-CoA) (EC 1.3.3.6), encoded by ACOX3 or ACOX1. PMID 11734209, 11734209.
- delta2-THA-CoA + H2O → 3-hydroxy-THA-CoA in the peroxisome. enoyl-CoA hydratase (delta2-THA-CoA) (EC 4.2.1.17), encoded by HADHA and EHHADH and ECI1 and ECI2. PMID 11734209, 11734209.
- 3-hydroxy-THA-CoA + NAD+ → 3-keto-THA-CoA + H+ + NADH in the peroxisome. 3-hydroxyacyl-CoA dehydrogenase (3-hydroxy-THA-CoA) (EC 1.1.1.35, 1.1.1.211), encoded by ACAA1 and EHHADH and HSD17B4. PMID 11734209, 11734209.
- 3-keto-THA-CoA + CoA → (4Z,7Z,10Z,13Z,16Z,19Z)-docosahexaenoyl-CoA + acetyl-CoA in the peroxisome. (4Z,7Z,10Z,13Z,16Z,19Z)-docosahexaenoyl-CoA:acetyl-CoA C-acyltransferase (EC 2.3.1.16), encoded by ACAA1 and MYO5B. PMID 11734209, 11734209.
- H+ + linolenoyl-CoA + malonyl-CoA → 3-oxoeicosa-cis,cis,cis-11,14,17-trienoyl-CoA + CO2 + CoA in the cytosol. very-long-chain 3-oxoacyl-CoA synthase (linolenoyl-CoA) (EC 2.3.1.199), encoded by ELOVL5 or ELOVL1 or ELOVL4 or ELOVL3 or ELOVL7 or ELOVL6 or ELOVL2. PMID 10970790, 10970790.
- 3-oxoeicosa-cis,cis,cis-11,14,17-trienoyl-CoA + H+ + NADPH → (3S)-hydroxy-eicosa-cis,cis,cis-11,14,17-trienoyl-CoA + NADP+ in the cytosol. hydroxysteroid 17-beta dehydrogenase (EC 1.1.1.330), encoded by HSD17B12. PMID 10970790, 10970790.
- (3S)-hydroxy-eicosa-cis,cis,cis-11,14,17-trienoyl-CoA → H2O + trans,cis,cis,cis-2,11,14,17-eicosatetraenoyl-CoA in the cytosol. very-long-chain (3R)-3-hydroxyacyl-CoA dehydratase (EC 4.2.1.134), encoded by HACD3 or HIGD2A or HACD1 or HACD4 or HACD2. PMID 10970790, 10970790.
- H+ + NADPH + trans,cis,cis,cis-2,11,14,17-eicosatetraenoyl-CoA → (11Z,14Z,17Z)-eicosatrienoyl-CoA + NADP+ in the cytosol. very-long-chain enoyl-CoA reductase (EC 1.3.1.93), encoded by TECR or TECRL. PMID 10970790, 10970790.
- (11Z,14Z,17Z)-eicosatrienoyl-CoA + H+ + malonyl-CoA → 3-oxo-docosa-13,16,19-all-cis-trienoyl-CoA + CO2 + CoA in the cytosol. very-long-chain 3-oxoacyl-CoA synthase ((11Z,14Z,17Z)-eicosatrienoyl-CoA) (EC 2.3.1.199), encoded by ELOVL5 or ELOVL1 or ELOVL4 or ELOVL3 or ELOVL7 or ELOVL6 or ELOVL2. PMID 10970790, 10970790.
- 3-oxo-docosa-13,16,19-all-cis-trienoyl-CoA + H+ + NADPH → 3(S)-hydroxy-docosa-13,16,19-all-cis-trienoyl-CoA + NADP+ in the cytosol. hydroxysteroid 17-beta dehydrogenase (EC 1.1.1.330), encoded by HSD17B12. PMID 10970790, 10970790.
- 3(S)-hydroxy-docosa-13,16,19-all-cis-trienoyl-CoA → H2O + trans,cis,cis,cis-2,13,16,19-docosatetraenoyl-CoA in the cytosol. very-long-chain (3R)-3-hydroxyacyl-CoA dehydratase (EC 4.2.1.134), encoded by HACD3 or HIGD2A or HACD1 or HACD4 or HACD2. PMID 10970790, 10970790.
- H+ + NADPH + trans,cis,cis,cis-2,13,16,19-docosatetraenoyl-CoA → 13,16,19-docosatrienoyl-CoA + NADP+ in the cytosol. very-long-chain enoyl-CoA reductase (EC 1.3.1.93), encoded by TECR or TECRL. PMID 10970790, 10970790.
- EPA + O2 → 5(S)-HpEPE in the cytosol. arachidonate 5-lipoxygenase (EPA) (EC 1.13.11.34), encoded by ALOX5. PMID 10617998.
- 5(S)-HEPE + H2O ⇌ 5(S)-HpEPE + 2 H+ in the cytosol. 5(S)-HEPE hydrolysis, no gene assigned. PMID 6330066.
- 5(S)-HpEPE ⇌ H2O + leukotriene A5 in the cytosol. 5(S)-HpEPE to leukotriene A5 conversion, no gene assigned. PMID 8847485.
- H2O + leukotriene A5 → 5,12-dihydroxy-(6E)-LTB5 in the cytosol. leukotriene A5 hydrolysis, no gene assigned. PMID 8847485.
- H2O + leukotriene A5 ⇌ leukotriene B5 in the cytosol. leukotriene A4 hydrolase (leukotriene A5) (EC 3.3.2.6), encoded by LTA4H. PMID 6330066, 6096400.
- H+ + leukotriene B5 + NADPH + O2 → 20-hydroxy-LTB5 + H2O + NADP+ in the cytosol. leukotriene-B4 20-monooxygenase (leukotriene B5) (EC 1.14.14.94), encoded by CYP4F11 or CYP4F22 or CYP4F2 or CYP4F8 or CYP4F3. PMID 8847485.
- GSH + leukotriene A5 ⇌ leukotriene C5 in the cytosol. leukotriene C4 synthase (GSH) (EC 4.4.1.20), encoded by LTC4S. PMID 6096400, 6330066.
- H2O + leukotriene C5 ⇌ glutamate + leukotriene D5 in the cytosol. gamma-glutamyltransferase (leukotriene C5) (EC 2.3.2.2), encoded by GGT5 or GGT1 or GGTLC2 or GGT7 or GGT6 or GGTLC3. PMID 6096400, 6330066.
- 5(S)-HEPE + NADP+ ⇌ 5-oxo-EPE + H+ + NADPH in the cytosol. carbonyl reductase (NADPH) (5(S)-HEPE) (EC 1.1.1.184), encoded by DHRS4 or CBR1 or CBR3. PMID 8847485.
- 5(S)-HEPE + NADP+ ⇌ 5-oxo-EPE + H+ + NADPH in the peroxisome. carbonyl reductase (NADPH) (5(S)-HEPE) (EC 1.1.1.184), encoded by DHRS4 or CBR1 or CBR3. PMID 8847485.
- H+ + leukotriene B5 + NADPH + O2 → 20-hydroxy-LTB5 + H2O + NADP+ in the endoplasmic reticulum. leukotriene-B4 20-monooxygenase (leukotriene B5) (EC 1.14.14.94), encoded by CYP4F11 or CYP4F22 or CYP4F2 or CYP4F8 or CYP4F3. PMID 8847485.
- EPA + O2 → 15(R)-HpEPE in the cytosol. prostaglandin-endoperoxide synthase (EPA) (EC 1.14.99.1), encoded by PTGS2 or PTGS1. PMID 11034610.
- 15(R)-HpEPE → 15(S)-HpEPE in the cytosol. 15(R)-HpEPE to 15(S)-HpEPE conversion, no gene assigned.
- 15(S)-HEPE + H2O ⇌ 15(S)-HpEPE + 2 H+ in the cytosol. 15(S)-HEPE hydrolysis, no gene assigned. PMID 11034610.
- 15(R)-HEPE + H2O ⇌ 15(R)-HpEPE + 2 H+ in the cytosol. 15(R)-HEPE hydrolysis, no gene assigned.
- 15(R)-HEPE + O2 → 5(S),6(S)-epoxy-15(R)-HEPE + H2O in the cytosol. arachidonate 5-lipoxygenase (15(R)-HEPE) (EC 1.13.11.34), encoded by ALOX5.
- 5(S),6(S)-epoxy-15(R)-HEPE + H2O → 15-epi-lipoxin B5 in the cytosol. microsomal epoxide hydrolase (5(S),6(S)-epoxy-15(R)-HEPE) (EC 3.3.2.9, 3.3.2.10), encoded by EPHX2 or EPHX1. PMID 11034610.
- 5(S),6(S)-epoxy-15(R)-HEPE + H2O → 15-epi-lipoxin A5 in the cytosol. microsomal epoxide hydrolase (5(S),6(S)-epoxy-15(R)-HEPE) (EC 3.3.2.9, 3.3.2.10), encoded by EPHX2 or EPHX1. PMID 11034610.
- EPA + O2 → 5(S)-HpEPE in the nucleus. arachidonate 5-lipoxygenase (EPA) (EC 1.13.11.34), encoded by ALOX5. PMID 10617998.
- EPA + O2 → 15(R)-HpEPE in the nucleus. prostaglandin-endoperoxide synthase (EPA) (EC 1.14.99.1), encoded by PTGS2 or PTGS1. PMID 11034610.
- 15(R)-HEPE + H2O ⇌ 15(R)-HpEPE + 2 H+ in the nucleus. 15(R)-HEPE hydrolysis, no gene assigned.
- 15(R)-HEPE + O2 → 5(S),6(S)-epoxy-15(R)-HEPE + H2O in the nucleus. arachidonate 5-lipoxygenase (15(R)-HEPE) (EC 1.13.11.34), encoded by ALOX5. PMID 11034610.
- EPA + O2 → 15(R)-HpEPE in the endoplasmic reticulum. prostaglandin-endoperoxide synthase (EPA) (EC 1.14.99.1), encoded by PTGS2 or PTGS1. PMID 11034610.
- 15(R)-HEPE + H2O ⇌ 15(R)-HpEPE + 2 H+ in the endoplasmic reticulum. 15(R)-HEPE hydrolysis, no gene assigned.
- 15(R)-HEPE + O2 → 5(S),6(S)-epoxy-15(R)-HEPE + H2O in the endoplasmic reticulum. arachidonate 5-lipoxygenase (15(R)-HEPE) (EC 1.13.11.34), encoded by ALOX5. PMID 11034610.
- 5(S),6(S)-epoxy-15(R)-HEPE + H2O → 15-epi-lipoxin A5 in the endoplasmic reticulum. microsomal epoxide hydrolase (5(S),6(S)-epoxy-15(R)-HEPE) (EC 3.3.2.9, 3.3.2.10), encoded by EPHX2 or EPHX1. PMID 11034610.
- 5(S),6(S)-epoxy-15(R)-HEPE + H2O → 15-epi-lipoxin B5 in the endoplasmic reticulum. microsomal epoxide hydrolase (5(S),6(S)-epoxy-15(R)-HEPE) (EC 3.3.2.9, 3.3.2.10), encoded by EPHX2 or EPHX1. PMID 11034610.
- EPA + O2 → 15(R)-HpEPE in the peroxisome. prostaglandin-endoperoxide synthase (EPA) (EC 1.14.99.1), encoded by PTGS2 or PTGS1. PMID 11034610.
- 15(R)-HEPE + H2O ⇌ 15(R)-HpEPE + 2 H+ in the peroxisome. 15(R)-HEPE hydrolysis, no gene assigned.
- 15(R)-HEPE + O2 → 5(S),6(S)-epoxy-15(R)-HEPE + H2O in the peroxisome. arachidonate 5-lipoxygenase (15(R)-HEPE) (EC 1.13.11.34), encoded by ALOX5.
- 5(S),6(S)-epoxy-15(R)-HEPE + H2O → 15-epi-lipoxin A5 in the peroxisome. microsomal epoxide hydrolase (5(S),6(S)-epoxy-15(R)-HEPE) (EC 3.3.2.9, 3.3.2.10), encoded by EPHX2 or EPHX1. PMID 11034610.
- 5(S),6(S)-epoxy-15(R)-HEPE + H2O → 15-epi-lipoxin B5 in the peroxisome. microsomal epoxide hydrolase (5(S),6(S)-epoxy-15(R)-HEPE) (EC 3.3.2.9, 3.3.2.10), encoded by EPHX2 or EPHX1. PMID 11034610.
- EPA + H+ + NADPH + 2 O2 → H2O + NADP+ + PGH3 in the cytosol. prostaglandin-endoperoxide synthase (EPA) (EC 1.14.99.1), encoded by PTGS2 or PTGS1 or TBCB.
- PGH3 ⇌ prostaglandin E3 in the cytosol. prostaglandin-E synthase (PGH3) (EC 5.3.99.3), encoded by PTGES3 or PTGES2 or PTGES. PMID 12234478.
- EPA + H+ + NADPH + 2 O2 → H2O + NADP+ + PGH3 in the nucleus. prostaglandin-endoperoxide synthase (EPA) (EC 1.14.99.1), encoded by PTGS2 or PTGS1 or TBCB.
- PGH3 ⇌ prostaglandin E3 in the nucleus. prostaglandin-E synthase (PGH3) (EC 5.3.99.3), encoded by PTGES3 or PTGES2 or PTGES. PMID 12234478.
- (18R)-HEPE + O2 → 5,6-epoxy,(18R)-HEPE + H2O in the cytosol. arachidonate 5-lipoxygenase ((18R)-HEPE) (EC 1.13.11.34), encoded by ALOX5. PMID 11034610.
- 5,12,18R-TriHEPE ⇌ 5,6-epoxy,(18R)-HEPE + H2O in the cytosol. 5,12,18R-TriHEPE to 5,6-epoxy,(18R)-HEPE conversion, no gene assigned. PMID 11034610.